Methane metabolism - Flavobacterium sp. CFS9
KEGG pathway flq00680
Organism: Flavobacterium sp. CFS9 (Prokaryotes > Bacteria > Bacteroidota > Flavobacterium)
Genes are placed on KEGG's reference pathway by orthology. The organism may not use every step.
Only part of this genome's gene assignments is listed here.
Class: Metabolism > Energy metabolism

Methane is metabolized principally by methanotrophs and methanogens in the global carbon cycle. Methanotrophs consume methane as the only source of carbon, while methanogens produce methane as a metabolic byproduct. Methylotrophs, which are microorganisms that can obtain energy for growth by oxidizing one-carbon compounds, such as methanol and methane, are situated between methanotrophs and methanogens. Methanogens can obtain energy for growth by converting a limited number of substrates to methane under anaerobic conditions. Three types of methanogenic pathways are known: CO2 to methane, methanol to methane, and acetate to methane. Methanogens use 2-mercaptoethanesulfonate (CoM; coenzyme M) as the terminal methyl carrier in methanogenesis and have four enzymes for CoM biosynthesis. Coenzyme B-Coenzyme M heterodisulfide reductase (Hdr), requiring for the final reaction steps of methanogenic pathway, is divided into two types: cytoplasmic HdrABC in most methanogens and membrane-bound HdrED in Methanosarcina species. In methanotrophs and methyltrophs methane is oxidized to form formaldehyde, which is at the diverging point for further oxidation to CO2 for energy source and assimilation for biosynthesis. There are three pathways that convert formaldehyde to C2 or C3 compounds: serine pathway, ribulose monophosphate pathway, and xylulose monophosphate pathway. The first two pathways are found in prokaryotes and the third is found in yeast. As a special case of methylotrophs, various amines can be used as carbon sources in trimethylamine metabolism.

Serine biosynthesis, glycerate-3P => serine (module M00020, partly present)
1) 3-Phospho-D-glycerate => 3-Phosphonooxypyruvate. Reaction R01513.
2) 3-Phosphonooxypyruvate => O-Phospho-L-serine. O-Phospho-L-serine + 2-Oxoglutarate <=> 3-Phosphonooxypyruvate + L-Glutamate (R04173, EC 2.6.1.52). Catalysed by phosphoserine aminotransferase: serC (CFS9_30700).
3) O-Phospho-L-serine => L-Serine. O-Phospho-L-serine + H2O <=> L-Serine + Orthophosphate (R00582, EC 3.1.3.3). Catalysed by phosphoserine phosphatase: serB (CFS9_22800).

Further reactions
- Phosphoenolpyruvate => Oxaloacetate. Orthophosphate + Oxaloacetate <=> H2O + Phosphoenolpyruvate + CO2 (R00345, EC 4.1.1.31). Catalysed by phosphoenolpyruvate carboxylase: ppc (CFS9_35100).
- Acetyl phosphate <=> Acetyl-CoA. Acetyl-CoA + Orthophosphate <=> CoA + Acetyl phosphate (R00230, EC 2.3.1.8). Catalysed by phosphate acetyltransferase: pta (CFS9_32430).
- Acetate <=> Acetyl-CoA. ATP + Acetate + CoA <=> AMP + Diphosphate + Acetyl-CoA (R00235, EC 6.2.1.1). Catalysed by acetyl-CoA synthetase: acs (CFS9_35880).
- D-Fructose 1,6-bisphosphate => D-Fructose 6-phosphate. D-Fructose 1,6-bisphosphate + H2O <=> D-Fructose 6-phosphate + Orthophosphate (R00762, EC 3.1.3.11). Catalysed by fructose-1,6-bisphosphatase I: fbp (CFS9_11340).
- D-Fructose 6-phosphate => D-Fructose 1,6-bisphosphate. ATP + D-Fructose 6-phosphate <=> ADP + D-Fructose 1,6-bisphosphate (R00756, EC 2.7.1.11). Catalysed by 6-phosphofructokinase 1: pfkA (CFS9_01160).
- 2-Phospho-D-glycerate <=> 3-Phospho-D-glycerate (R01518, EC 5.4.2.12). Catalysed by 2,3-bisphosphoglycerate-independent phosphoglycerate mutase: gpmI (CFS9_23390).
